# Cardiolipin Biosynthesis CL(i-12:0/i-20:0/23:0/i-24:0) (SMP0478608)

Organism: Homo sapiens
Category: Metabolite Pathway / Metabolic

## Summary
Cardiolipin (CL) is an important component of the inner mitochondrial membrane where it constitutes about 20% of the total lipid composition. It is essential for the optimal function of numerous enzymes that are involved in mitochondrial energy metabolism (Wikipedia). Cardiolipin biosynthesis occurs mainly in the mitochondria, but there also exists an alternative synthesis route for CDP-diacylglycerol that takes place in the endoplasmic reticulum. This second route may supplement this pathway. All membrane-localized enzymes are coloured dark green in the image. First, dihydroxyacetone phosphate (or glycerone phosphate) from glycolysis is used by the cytosolic enzyme glycerol-3-phosphate dehydrogenase [NAD(+)] to synthesize sn-glycerol 3-phosphate. Second, the mitochondrial outer membrane enzyme glycerol-3-phosphate acyltransferase esterifies an acyl-group to the sn-1 position of sn-glycerol 3-phosphate to form 1-acyl-sn-glycerol 3-phosphate (lysophosphatidic acid or LPA). Third, the enzyme 1-acyl-sn-glycerol-3-phosphate acyltransferase converts LPA into phosphatidic acid (PA or 1,2-diacyl-sn-glycerol 3-phosphate) by esterifying an acyl-group to the sn-2 position of the glycerol backbone. PA is then transferred to the inner mitochondrial membrane to continue cardiolipin synthesis. Fourth, magnesium-dependent phosphatidate cytidylyltransferase catalyzes the conversion of PA into CDP-diacylglycerol. Fifth, CDP-diacylglycerol--glycerol-3-phosphate 3-phosphatidyltransferase synthesizes phosphatidylglycerophosphate (PGP). Sixth, phosphatidylglycerophosphatase and protein-tyrosine phosphatase dephosphorylates PGP to form phosphatidylglycerol (PG). Last, cardiolipin synthase catalyzes the synthesis of cardiolipin by transferring a phosphatidyl group from a second CDP-diacylglycerol to PG. It requires a divalent metal cation cofactor.

## Proteins
Glycerol-3-phosphate dehydrogenase [NAD(+)], cytoplasmic (GPD1, P21695); 1-Acyl-sn-glycerol-3-phosphate acyltransferase epsilon (AGPAT5, Q9NUQ2); Phosphatidate cytidylyltransferase 2 (CDS2, O95674); CDP-diacylglycerol--glycerol-3-phosphate 3-phosphatidyltransferase, mitochondrial (PGS1, Q32NB8); Phosphatidylglycerophosphatase and protein-tyrosine phosphatase 1 (PTPMT1, Q8WUK0); Cardiolipin synthase (CRLS1, Q9UJA2); Glycerol-3-phosphate acyltransferase

## Genes in the diagram
GPAM

## Metabolites
CDP-DG(i-12:0/i-20:0); Coenzyme A; Cytidine monophosphate; Cytidine triphosphate; Dihydroxyacetone phosphate; Glycerol 3-phosphate; Hydrogen Ion; Isododecanoyl-CoA; Isoeicosanoyl-CoA; LysoPA(i-12:0/0:0); NAD; NADH; PA(i-12:0/i-20:0); PG(16:0/16:0); PGP(i-12:0/i-20:0); Phosphate; Pyrophosphate; Water

## Reactions among these elements
1. Dihydroxyacetone phosphate + NADH => Glycerol 3-phosphate + NAD; enzyme: Glycerol-3-phosphate dehydrogenase [NAD(+)], cytoplasmic (GPD1)
2. Isododecanoyl-CoA + Glycerol 3-phosphate => Coenzyme A + LysoPA(i-12:0/0:0); enzyme: Glycerol-3-phosphate acyltransferase (GPAM)
3. LysoPA(i-12:0/0:0) + Isoeicosanoyl-CoA => PA(i-12:0/i-20:0) + Coenzyme A; enzyme: 1-Acyl-sn-glycerol-3-phosphate acyltransferase epsilon (AGPAT5)
4. Cytidine triphosphate + PA(i-12:0/i-20:0) => Pyrophosphate + CDP-DG(i-12:0/i-20:0); enzyme: Phosphatidate cytidylyltransferase 2 (CDS2)
5. CDP-DG(i-12:0/i-20:0) + Glycerol 3-phosphate => PGP(i-12:0/i-20:0) + Cytidine monophosphate; enzyme: CDP-diacylglycerol--glycerol-3-phosphate 3-phosphatidyltransferase, mitochondrial (PGS1)

## References
PMID 16678169, PMID 21173190, PMID 22409430, PMID 24549054, PMID 7772607, PMID 14702039, PMID 17974005